lane122s000600_bin.5.s (franciscozorrilla/soil_auxo): Murein Recycling
Organism: an organism or community that the file does not name
27 reactions and 10 genes.
The model file names no subsystems; reactions are grouped by the subsystem or pathway that their identifiers have in BiGG, VMH, KEGG or MetaCyc, so a group may be only a fragment of its pathway.

1. D-alanine-D-alanine dipeptidase, EC 3.4.13.22
   D-Alanyl-D-alanine + H2O => 2 D-Alanine  (cytosol)
   Genes: NODE_646_length_1812_cov_1_061095_1

2. Murein D,D-endopeptidase (murein4px4px4p) (periplasm)
   H2O + Three disacharide linked murein units (tetrapeptide crosslinked tetrapeptide (A2pm->D-ala) & tetrapeptide corsslinked tetrapeptide (A2pm->D-ala)) (middle of chain) => Three disacharide linked murein units (tetrapeptide crosslinked tetrapeptide (A2pm->D-ala), one uncrosslinked tetrapaptide) (middle of chain)  (periplasm)

3. Murein lytic transglycosylase (murein4px4p4p) (periplasm)
   Three disacharide linked murein units (tetrapeptide crosslinked tetrapeptide (A2pm->D-ala), one uncrosslinked tetrapaptide) (middle of chain) => N-Acetyl-D-glucosamine(anhydrous)N-Acetylmuramyl-tetrapeptide + Two disacharide linked murein units, tetrapeptide corsslinked tetrapeptide (A2pm->D-ala) (middle of chain)  (periplasm)
   Genes: NODE_26_length_4358_cov_1_335669_2

4. N-Acetyl-D-glucosamine(anhydrous)N-Acetylmuramyl-tetrapeptide amidase (periplasm)
   N-Acetyl-D-glucosamine(anhydrous)N-Acetylmuramyl-tetrapeptide + H2O => L-alanine-D-glutamate-meso-2,6-diaminoheptanedioate-D-alanine + N-Acetyl-D-glucosamine(anhydrous)N-Acetylmuramic acid  (periplasm)
   Genes: NODE_674_length_1782_cov_1_584164_2

5. Tetrapeptide (LalaDgluMdapDala) transport via ABC system (periplasm)
   L-alanine-D-glutamate-meso-2,6-diaminoheptanedioate-D-alanine [periplasm] + ATP [cytosol] + H2O [cytosol] => L-alanine-D-glutamate-meso-2,6-diaminoheptanedioate-D-alanine [cytosol] + ADP [cytosol] + H+ [cytosol] + Phosphate [cytosol]
   Genes: NODE_142_length_2893_cov_1_561080_2 and NODE_845_length_1621_cov_1_490285_2

6. Tetrapeptide L,D-carboxypeptidase
   L-alanine-D-glutamate-meso-2,6-diaminoheptanedioate-D-alanine + H2O => L-alanine-D-glutamate-meso-2,6-diaminoheptanedioate + D-Alanine  (cytosol)
   Genes: NODE_319_length_2276_cov_1_290587_2

7. UDP-N-acetylmuramate:L-alanyl-gamma-D-glutamyl-meso-diaminopimelate ligase
   L-alanine-D-glutamate-meso-2,6-diaminoheptanedioate + ATP + UDP-N-acetylmuramate => ADP + H+ + Phosphate + UDP-N-acetylmuramoyl-L-alanyl-D-gamma-glutamyl-meso-2,6-diaminopimelate  (cytosol)

8. GlcNAc-anhMurNAc transport in via proton symport (periplasm)
   N-Acetyl-D-glucosamine(anhydrous)N-Acetylmuramic acid [periplasm] + H+ [periplasm] => N-Acetyl-D-glucosamine(anhydrous)N-Acetylmuramic acid [cytosol] + H+ [cytosol]

9. N-Acetyl-D-glucosamine(anhydrous)N-Acetylmuramyl beta -1,4-N-acetylglucosaminidase
   N-Acetyl-D-glucosamine(anhydrous)N-Acetylmuramic acid + H2O => N-Acetyl-D-glucosamine + 1,6-anhydrous-N-Acetylmuramate  (cytosol)

10. N-acetylglucosamine kinase, EC 2.7.1.59
   N-Acetyl-D-glucosamine + ATP => N-Acetyl-D-glucosamine 6-phosphate + ADP + H+  (cytosol)

11. 1,6-anhydrous-N-Acetylmuramate kinase
   1,6-anhydrous-N-Acetylmuramate + ATP + H2O => N-acetylmuramate 6-phosphate + ADP + H+  (cytosol)

12. GlcNAc-anhMurNAc tetrapeptide transport in via proton symport (periplasm)
   N-Acetyl-D-glucosamine(anhydrous)N-Acetylmuramyl-tetrapeptide [periplasm] + H+ [periplasm] => N-Acetyl-D-glucosamine(anhydrous)N-Acetylmuramyl-tetrapeptide [cytosol] + H+ [cytosol]

13. N-Acetyl-D-glucosamine(anhydrous)N-Acetylmuramyl-tetrapeptide amidase
   N-Acetyl-D-glucosamine(anhydrous)N-Acetylmuramyl-tetrapeptide + H2O => L-alanine-D-glutamate-meso-2,6-diaminoheptanedioate-D-alanine + N-Acetyl-D-glucosamine(anhydrous)N-Acetylmuramic acid  (cytosol)
   Genes: NODE_674_length_1782_cov_1_584164_2

14. N-Acetyl-D-glucosamine(anhydrous)N-Acetylmuramyl-tetrapeptide L,D-carboxypeptidase
   N-Acetyl-D-glucosamine(anhydrous)N-Acetylmuramyl-tetrapeptide + H2O => D-Alanine + N-Acetyl-D-glucosamine(anhydrous)N-Acetylmuramyl-tripeptide  (cytosol)
   Genes: NODE_319_length_2276_cov_1_290587_2

15. N-Acetyl-D-glucosamine(anhydrous)N-Acetylmuramyl-tripeptide amidase
   N-Acetyl-D-glucosamine(anhydrous)N-Acetylmuramyl-tripeptide + H2O => L-alanine-D-glutamate-meso-2,6-diaminoheptanedioate + N-Acetyl-D-glucosamine(anhydrous)N-Acetylmuramic acid  (cytosol)
   Genes: NODE_674_length_1782_cov_1_584164_2

16. N-Acetyl-D-glucosamine(anhydrous)N-Acetylmuramyl-tetrapeptide beta -1,4-N-acetylglucosaminidase
   N-Acetyl-D-glucosamine(anhydrous)N-Acetylmuramyl-tetrapeptide + H2O => N-Acetyl-D-glucosamine + 1,6-anhydrous-N-Acetylmuramyl-tetrapeptide  (cytosol)

17. Anhydrous-N-Acetylmuramyl-tetrapeptide amidase
   1,6-anhydrous-N-Acetylmuramyl-tetrapeptide + H2O => L-alanine-D-glutamate-meso-2,6-diaminoheptanedioate-D-alanine + 1,6-anhydrous-N-Acetylmuramate  (cytosol)
   Genes: NODE_674_length_1782_cov_1_584164_2

18. Anhydrous-N-Acetylmuramyl-tetrapeptide L,D-carboxypeptidase
   1,6-anhydrous-N-Acetylmuramyl-tetrapeptide + H2O => D-Alanine + 1,6-anhydrous-N-Acetylmuramyl-tripeptide  (cytosol)
   Genes: NODE_319_length_2276_cov_1_290587_2

19. Anhydrous-N-Acetylmuramyl-tripeptide amidase
   1,6-anhydrous-N-Acetylmuramyl-tripeptide + H2O => L-alanine-D-glutamate-meso-2,6-diaminoheptanedioate + 1,6-anhydrous-N-Acetylmuramate  (cytosol)
   Genes: NODE_674_length_1782_cov_1_584164_2

20. Murein D,D-endopeptidase (murein4px4p) (periplasm)
   H2O + Two disacharide linked murein units, tetrapeptide corsslinked tetrapeptide (A2pm->D-ala) (middle of chain) => Two linked disacharide tetrapeptide murein units (uncrosslinked, middle of chain)  (periplasm)

21. Murein lytic transglycosylase (murein4p4p) (periplasm)
   Two linked disacharide tetrapeptide murein units (uncrosslinked, middle of chain) => 2 N-Acetyl-D-glucosamine(anhydrous)N-Acetylmuramyl-tetrapeptide  (periplasm)
   Genes: NODE_26_length_4358_cov_1_335669_2

22. Murein L,D-endopeptidase (murein3px3p) (periplasm)
   H2O + Two disacharide linked murein units, tripeptide crosslinked tripeptide (A2pm->A2pm) (middle of chain) => Two linked disacharide tripeptide murein units (uncrosslinked, middle of chain)  (periplasm)
   Genes: NODE_103_length_3211_cov_1_970006_2 or NODE_487_length_2005_cov_1_025415_2 or NODE_52_length_3905_cov_1_321317_4 or NODE_564_length_1910_cov_0_993453_2

23. Murein lytic transglycosylase (murein3p3p) (periplasm)
   Two linked disacharide tripeptide murein units (uncrosslinked, middle of chain) => 2 N-Acetyl-D-glucosamine(anhydrous)N-Acetylmuramyl-tripeptide  (periplasm)
   Genes: NODE_26_length_4358_cov_1_335669_2

24. N-Acetyl-D-glucosamine(anhydrous)N-Acetylmuramyl-tripeptide amidase (periplasm)
   N-Acetyl-D-glucosamine(anhydrous)N-Acetylmuramyl-tripeptide + H2O => L-alanine-D-glutamate-meso-2,6-diaminoheptanedioate + N-Acetyl-D-glucosamine(anhydrous)N-Acetylmuramic acid  (periplasm)
   Genes: NODE_674_length_1782_cov_1_584164_2

25. Tripeptide (LalaDgluMdap) transport via ABC system (periplasm)
   L-alanine-D-glutamate-meso-2,6-diaminoheptanedioate [periplasm] + ATP [cytosol] + H2O [cytosol] => L-alanine-D-glutamate-meso-2,6-diaminoheptanedioate [cytosol] + ADP [cytosol] + H+ [cytosol] + Phosphate [cytosol]
   Genes: NODE_142_length_2893_cov_1_561080_2 or (NODE_142_length_2893_cov_1_561080_2 and NODE_845_length_1621_cov_1_490285_2)

26. Murein L,D-endopeptidase (murein5px3p) (periplasm)
   H2O + Two disacharide linked murein units, pentapeptide corsslinked tripeptide (A2pm->A2pm) (middle of chain) => Two linked disacharide pentapeptide and tripeptide murein units (uncrosslinked, middle of chain)  (periplasm)
   Genes: NODE_103_length_3211_cov_1_970006_2 or NODE_487_length_2005_cov_1_025415_2 or NODE_52_length_3905_cov_1_321317_4 or NODE_564_length_1910_cov_0_993453_2

27. Murein lytic transglycosylase (murein4p3p) (periplasm)
   Two linked disacharide tetrapeptide and tripeptide murein units (uncrosslinked, middle of chain) => N-Acetyl-D-glucosamine(anhydrous)N-Acetylmuramyl-tripeptide + N-Acetyl-D-glucosamine(anhydrous)N-Acetylmuramyl-tetrapeptide  (periplasm)
   Genes: NODE_26_length_4358_cov_1_335669_2